One subsystem of ecModel (SysBioChalmers/EnzymeConstrained_humanModels), a genome-scale metabolic model of Homo sapiens: 477 reactions and 57 genes (part 3 of 3).

286. (arm)
   15(S)-HPETE → pmet_HMR_0991  (cytosol)
   Genes: CYP1B1 or CYP1A1 or CYP2U1 or CYP2S1

287. (No1)
   2.2694e-06 prot_Q16678 [extracellular] + pmet_HMR_0991 [cytosol] → 15H-11,12-EETA [cytosol]
   Genes: CYP1B1

288. (reversible) (arm)
   15H-11,12-EETA → pmet_HMR_0991_REV  (cytosol)
   Genes: CYP1B1 or CYP1A1 or CYP2U1 or CYP2S1

289. (reversible) (No1)
   2.2694e-06 prot_Q16678 [extracellular] + pmet_HMR_0991_REV [cytosol] → 15(S)-HPETE [cytosol]
   Genes: CYP1B1

290. (reversible) (arm)
   15(S)-HPETE → pmet_HMR_0993_REV  (cytosol)
   Genes: CYP1B1 or CYP1A1 or CYP2U1 or CYP2S1

291. (reversible) (No1)
   2.2694e-06 prot_Q16678 [extracellular] + pmet_HMR_0993_REV [cytosol] → 11h-14,15-EETA [cytosol]
   Genes: CYP1B1

292. (arm)
   11h-14,15-EETA → pmet_HMR_0993  (cytosol)
   Genes: CYP1B1 or CYP1A1 or CYP2U1 or CYP2S1

293. (No1)
   2.2694e-06 prot_Q16678 [extracellular] + pmet_HMR_0993 [cytosol] → 15(S)-HPETE [cytosol]
   Genes: CYP1B1

294. (No2)
   2.2694e-06 prot_P04798 [extracellular] + pmet_HMR_0993 [cytosol] → 15(S)-HPETE [cytosol]
   Genes: CYP1A1

295. (No3)
   2.2694e-06 prot_Q7Z449 [extracellular] + pmet_HMR_0993 [cytosol] → 15(S)-HPETE [cytosol]
   Genes: CYP2U1

296. (No4)
   2.2694e-06 prot_Q96SQ9 [extracellular] + pmet_HMR_0993 [cytosol] → 15(S)-HPETE [cytosol]
   Genes: CYP2S1

297. (reversible) (arm)
   11h-14,15-EETA + H2O → pmet_HMR_0994_REV  (cytosol)
   Genes: CYP1B1 or CYP1A1 or CYP2U1 or CYP2S1

298. (reversible) (No1)
   2.2694e-06 prot_Q16678 [extracellular] + pmet_HMR_0994_REV [cytosol] → 11,14,15-THETA [cytosol]
   Genes: CYP1B1

299. (arm)
   11,14,15-THETA → pmet_HMR_0994  (cytosol)
   Genes: CYP1B1 or CYP1A1 or CYP2U1 or CYP2S1

300. (No1)
   2.2694e-06 prot_Q16678 [extracellular] + pmet_HMR_0994 [cytosol] → 11h-14,15-EETA [cytosol] + H2O [cytosol]
   Genes: CYP1B1

301. (No2)
   2.2694e-06 prot_P04798 [extracellular] + pmet_HMR_0994 [cytosol] → 11h-14,15-EETA [cytosol] + H2O [cytosol]
   Genes: CYP1A1

302. (No3)
   2.2694e-06 prot_Q7Z449 [extracellular] + pmet_HMR_0994 [cytosol] → 11h-14,15-EETA [cytosol] + H2O [cytosol]
   Genes: CYP2U1

303. (No4)
   2.2694e-06 prot_Q96SQ9 [extracellular] + pmet_HMR_0994 [cytosol] → 11h-14,15-EETA [cytosol] + H2O [cytosol]
   Genes: CYP2S1

304. (reversible) (No2)
   2.2694e-06 prot_P04798 [extracellular] + pmet_HMR_0994_REV [cytosol] → 11,14,15-THETA [cytosol]
   Genes: CYP1A1

305. (reversible) (No3)
   2.2694e-06 prot_Q7Z449 [extracellular] + pmet_HMR_0994_REV [cytosol] → 11,14,15-THETA [cytosol]
   Genes: CYP2U1

306. (reversible) (No4)
   2.2694e-06 prot_Q96SQ9 [extracellular] + pmet_HMR_0994_REV [cytosol] → 11,14,15-THETA [cytosol]
   Genes: CYP2S1

307. (reversible) (No2)
   2.2694e-06 prot_P04798 [extracellular] + pmet_HMR_0993_REV [cytosol] → 11h-14,15-EETA [cytosol]
   Genes: CYP1A1

308. (reversible) (No3)
   2.2694e-06 prot_Q7Z449 [extracellular] + pmet_HMR_0993_REV [cytosol] → 11h-14,15-EETA [cytosol]
   Genes: CYP2U1

309. (reversible) (No4)
   2.2694e-06 prot_Q96SQ9 [extracellular] + pmet_HMR_0993_REV [cytosol] → 11h-14,15-EETA [cytosol]
   Genes: CYP2S1

310. (reversible) (No2)
   2.2694e-06 prot_P04798 [extracellular] + pmet_HMR_0991_REV [cytosol] → 15(S)-HPETE [cytosol]
   Genes: CYP1A1

311. (reversible) (No3)
   2.2694e-06 prot_Q7Z449 [extracellular] + pmet_HMR_0991_REV [cytosol] → 15(S)-HPETE [cytosol]
   Genes: CYP2U1

312. (reversible) (No4)
   2.2694e-06 prot_Q96SQ9 [extracellular] + pmet_HMR_0991_REV [cytosol] → 15(S)-HPETE [cytosol]
   Genes: CYP2S1

313. (reversible) (arm)
   15H-11,12-EETA + H2O → pmet_HMR_0992_REV  (cytosol)
   Genes: CYP1B1 or CYP1A1 or CYP2U1 or CYP2S1

314. (reversible) (No1)
   2.2694e-06 prot_Q16678 [extracellular] + pmet_HMR_0992_REV [cytosol] → 11,12,15-THETA [cytosol]
   Genes: CYP1B1

315. (arm)
   11,12,15-THETA → pmet_HMR_0992  (cytosol)
   Genes: CYP1B1 or CYP1A1 or CYP2U1 or CYP2S1

316. (No1)
   2.2694e-06 prot_Q16678 [extracellular] + pmet_HMR_0992 [cytosol] → 15H-11,12-EETA [cytosol] + H2O [cytosol]
   Genes: CYP1B1

317. (No2)
   2.2694e-06 prot_P04798 [extracellular] + pmet_HMR_0992 [cytosol] → 15H-11,12-EETA [cytosol] + H2O [cytosol]
   Genes: CYP1A1

318. (No3)
   2.2694e-06 prot_Q7Z449 [extracellular] + pmet_HMR_0992 [cytosol] → 15H-11,12-EETA [cytosol] + H2O [cytosol]
   Genes: CYP2U1

319. (No4)
   2.2694e-06 prot_Q96SQ9 [extracellular] + pmet_HMR_0992 [cytosol] → 15H-11,12-EETA [cytosol] + H2O [cytosol]
   Genes: CYP2S1

320. (reversible) (No2)
   2.2694e-06 prot_P04798 [extracellular] + pmet_HMR_0992_REV [cytosol] → 11,12,15-THETA [cytosol]
   Genes: CYP1A1

321. (reversible) (No3)
   2.2694e-06 prot_Q7Z449 [extracellular] + pmet_HMR_0992_REV [cytosol] → 11,12,15-THETA [cytosol]
   Genes: CYP2U1

322. (reversible) (No4)
   2.2694e-06 prot_Q96SQ9 [extracellular] + pmet_HMR_0992_REV [cytosol] → 11,12,15-THETA [cytosol]
   Genes: CYP2S1

323. (No2)
   2.2694e-06 prot_P04798 [extracellular] + pmet_HMR_0991 [cytosol] → 15H-11,12-EETA [cytosol]
   Genes: CYP1A1

324. (No3)
   2.2694e-06 prot_Q7Z449 [extracellular] + pmet_HMR_0991 [cytosol] → 15H-11,12-EETA [cytosol]
   Genes: CYP2U1

325. (No4)
   2.2694e-06 prot_Q96SQ9 [extracellular] + pmet_HMR_0991 [cytosol] → 15H-11,12-EETA [cytosol]
   Genes: CYP2S1

326. (No1)
   (5S,6S)-epoxy-(15R)-hydroxy-ETE [cytosol] + H2O [cytosol] + 0.00020745 prot_P07099 [extracellular] → 15-epi-lipoxin A4 [cytosol]
   Genes: EPHX1

327. (reversible) (No1)
   15-epi-lipoxin A4 [cytosol] + 0.00020745 prot_P07099 [extracellular] → (5S,6S)-epoxy-(15R)-hydroxy-ETE [cytosol] + H2O [cytosol]
   Genes: EPHX1

328. (No1)
   (5S,6S)-epoxy-(15R)-hydroxy-ETE [cytosol] + H2O [cytosol] + 0.00020745 prot_P07099 [extracellular] → 15-epi-lipoxin B4 [cytosol]
   Genes: EPHX1

329. (reversible) (No1)
   15-epi-lipoxin B4 [cytosol] + 0.00020745 prot_P07099 [extracellular] → (5S,6S)-epoxy-(15R)-hydroxy-ETE [cytosol] + H2O [cytosol]
   Genes: EPHX1

330. (No1)
   (5S,6S)-epoxy-(15R)-hydroxy-ETE [peroxisome] + H2O [peroxisome] + 0.00020745 prot_P07099 [extracellular] → 15-epi-lipoxin A4 [peroxisome]
   Genes: EPHX1

331. (reversible) (No1)
   15-epi-lipoxin A4 [peroxisome] + 0.00020745 prot_P07099 [extracellular] → (5S,6S)-epoxy-(15R)-hydroxy-ETE [peroxisome] + H2O [peroxisome]
   Genes: EPHX1

332. (No1)
   (5S,6S)-epoxy-(15R)-hydroxy-ETE [peroxisome] + H2O [peroxisome] + 0.00020745 prot_P07099 [extracellular] → 15-epi-lipoxin B4 [peroxisome]
   Genes: EPHX1

333. (reversible) (No1)
   15-epi-lipoxin B4 [peroxisome] + 0.00020745 prot_P07099 [extracellular] → (5S,6S)-epoxy-(15R)-hydroxy-ETE [peroxisome] + H2O [peroxisome]
   Genes: EPHX1

334. (No1)
   (5S,6S)-epoxy-(15R)-hydroxy-ETE [endoplasmic reticulum] + H2O [endoplasmic reticulum] + 0.00020745 prot_P07099 [extracellular] → 15-epi-lipoxin A4 [endoplasmic reticulum]
   Genes: EPHX1

335. (reversible) (No1)
   15-epi-lipoxin A4 [endoplasmic reticulum] + 0.00020745 prot_P07099 [extracellular] → (5S,6S)-epoxy-(15R)-hydroxy-ETE [endoplasmic reticulum] + H2O [endoplasmic reticulum]
   Genes: EPHX1

336. (No1)
   (5S,6S)-epoxy-(15R)-hydroxy-ETE [endoplasmic reticulum] + H2O [endoplasmic reticulum] + 0.00020745 prot_P07099 [extracellular] → 15-epi-lipoxin B4 [endoplasmic reticulum]
   Genes: EPHX1

337. (reversible) (No1)
   15-epi-lipoxin B4 [endoplasmic reticulum] + 0.00020745 prot_P07099 [extracellular] → (5S,6S)-epoxy-(15R)-hydroxy-ETE [endoplasmic reticulum] + H2O [endoplasmic reticulum]
   Genes: EPHX1

338. (No1)
   5,6-epoxytetraene [cytosol] + H2O [cytosol] + 0.00020745 prot_P07099 [extracellular] → lipoxin B4 [cytosol]
   Genes: EPHX1

339. (reversible) (No1)
   lipoxin B4 [cytosol] + 0.00020745 prot_P07099 [extracellular] → 5,6-epoxytetraene [cytosol] + H2O [cytosol]
   Genes: EPHX1

340. (No1)
   5,6-epoxytetraene [cytosol] + H2O [cytosol] + 0.00020745 prot_P07099 [extracellular] → lipoxin A4 [cytosol]
   Genes: EPHX1

341. (reversible) (No1)
   lipoxin A4 [cytosol] + 0.00020745 prot_P07099 [extracellular] → 5,6-epoxytetraene [cytosol] + H2O [cytosol]
   Genes: EPHX1

342. (No1)
   5,6-epoxytetraene [nucleus] + H2O [nucleus] + 0.00020745 prot_P07099 [extracellular] → lipoxin B4 [nucleus]
   Genes: EPHX1

343. (reversible) (No1)
   lipoxin B4 [nucleus] + 0.00020745 prot_P07099 [extracellular] → 5,6-epoxytetraene [nucleus] + H2O [nucleus]
   Genes: EPHX1

344. (No1)
   5,6-epoxytetraene [nucleus] + H2O [nucleus] + 0.00020745 prot_P07099 [extracellular] → lipoxin A4 [nucleus]
   Genes: EPHX1

345. (reversible) (No1)
   lipoxin A4 [nucleus] + 0.00020745 prot_P07099 [extracellular] → 5,6-epoxytetraene [nucleus] + H2O [nucleus]
   Genes: EPHX1

346. (No1)
   5,6-epoxytetraene [endoplasmic reticulum] + H2O [endoplasmic reticulum] + 0.00020745 prot_P07099 [extracellular] → lipoxin B4 [endoplasmic reticulum]
   Genes: EPHX1

347. (reversible) (No1)
   lipoxin B4 [endoplasmic reticulum] + 0.00020745 prot_P07099 [extracellular] → 5,6-epoxytetraene [endoplasmic reticulum] + H2O [endoplasmic reticulum]
   Genes: EPHX1

348. (No1)
   5,6-epoxytetraene [endoplasmic reticulum] + H2O [endoplasmic reticulum] + 0.00020745 prot_P07099 [extracellular] → lipoxin A4 [endoplasmic reticulum]
   Genes: EPHX1

349. (reversible) (No1)
   lipoxin A4 [endoplasmic reticulum] + 0.00020745 prot_P07099 [extracellular] → 5,6-epoxytetraene [endoplasmic reticulum] + H2O [endoplasmic reticulum]
   Genes: EPHX1

350. (No1)
   5,6-epoxytetraene [peroxisome] + H2O [peroxisome] + 0.00020745 prot_P07099 [extracellular] → lipoxin B4 [peroxisome]
   Genes: EPHX1

351. (reversible) (No1)
   lipoxin B4 [peroxisome] + 0.00020745 prot_P07099 [extracellular] → 5,6-epoxytetraene [peroxisome] + H2O [peroxisome]
   Genes: EPHX1

352. (No1)
   5,6-epoxytetraene [peroxisome] + H2O [peroxisome] + 0.00020745 prot_P07099 [extracellular] → lipoxin A4 [peroxisome]
   Genes: EPHX1

353. (reversible) (No1)
   lipoxin A4 [peroxisome] + 0.00020745 prot_P07099 [extracellular] → 5,6-epoxytetraene [peroxisome] + H2O [peroxisome]
   Genes: EPHX1

354. (arm)
   12(S)-HPETE → pmet_HMR_1043  (cytosol)
   Genes: GPX7 or PRDX6 or GPX8 or GPX4 or GPX1

355. (No1)
   4.1459e-07 prot_Q96SL4 [extracellular] + pmet_HMR_1043 [cytosol] → hepoxilin A3 [cytosol]
   Genes: GPX7

356. (arm)
   GSH + hepoxilin A3 → pmet_HMR_1050  (cytosol)
   Genes: MGST1 or GSTP1 or MGST2 or GSTT2 or GSTZ1 or GSTT2B or GSTM1 or GSTM3 or MGST3 or PTGES or GSTO1 or GSTM4 or GSTA4 or GSTK1 or GSTM2 or GSTA1

357. (No1)
   2.0276e-07 prot_P10620 [extracellular] + pmet_HMR_1050 [cytosol] → hepoxilin A3-c [cytosol]
   Genes: MGST1

358. (reversible) (arm)
   hepoxilin A3-c → pmet_HMR_1050_REV  (cytosol)
   Genes: MGST1 or GSTP1 or MGST2 or GSTT2 or GSTZ1 or GSTT2B or GSTM1 or GSTM3 or MGST3 or PTGES or GSTO1 or GSTM4 or GSTA4 or GSTK1 or GSTM2 or GSTA1

359. (reversible) (No1)
   2.8935e-08 prot_P10620 [extracellular] + pmet_HMR_1050_REV [cytosol] → GSH [cytosol] + hepoxilin A3 [cytosol]
   Genes: MGST1

360. (No1)
   H2O [cytosol] + hepoxilin A3 [cytosol] + 0.00020745 prot_P07099 [extracellular] → trioxilin A3 [cytosol]
   Genes: EPHX1

361. (reversible) (No1)
   trioxilin A3 [cytosol] + 0.00020745 prot_P07099 [extracellular] → H2O [cytosol] + hepoxilin A3 [cytosol]
   Genes: EPHX1

362. (reversible) (arm)
   hepoxilin A3 → pmet_HMR_1043_REV  (cytosol)
   Genes: GPX7 or PRDX6 or GPX8 or GPX4 or GPX1

363. (reversible) (No1)
   4.1459e-07 prot_Q96SL4 [extracellular] + pmet_HMR_1043_REV [cytosol] → 12(S)-HPETE [cytosol]
   Genes: GPX7

364. (reversible) (No2)
   1.3275e-08 prot_P30041 [extracellular] + pmet_HMR_1043_REV [cytosol] → 12(S)-HPETE [cytosol]
   Genes: PRDX6

365. (reversible) (No3)
   4.1459e-07 prot_Q8TED1 [extracellular] + pmet_HMR_1043_REV [cytosol] → 12(S)-HPETE [cytosol]
   Genes: GPX8

366. (reversible) (No4)
   3.0525e-06 prot_P36969 [extracellular] + pmet_HMR_1043_REV [cytosol] → 12(S)-HPETE [cytosol]
   Genes: GPX4

367. (reversible) (No5)
   4.1459e-07 prot_P07203 [extracellular] + pmet_HMR_1043_REV [cytosol] → 12(S)-HPETE [cytosol]
   Genes: GPX1

368. (reversible) (No2)
   2.8935e-08 prot_P09211 [extracellular] + pmet_HMR_1050_REV [cytosol] → GSH [cytosol] + hepoxilin A3 [cytosol]
   Genes: GSTP1

369. (reversible) (No3)
   2.8935e-08 prot_Q99735 [extracellular] + pmet_HMR_1050_REV [cytosol] → GSH [cytosol] + hepoxilin A3 [cytosol]
   Genes: MGST2

370. (reversible) (No4)
   2.8935e-08 prot_O43708 [extracellular] + pmet_HMR_1050_REV [cytosol] → GSH [cytosol] + hepoxilin A3 [cytosol]
   Genes: GSTZ1

371. (reversible) (No5)
   2.8935e-08 prot_P0CG30 [extracellular] + pmet_HMR_1050_REV [cytosol] → GSH [cytosol] + hepoxilin A3 [cytosol]
   Genes: GSTT2B

372. (reversible) (No6)
   2.8935e-08 prot_P09488 [extracellular] + pmet_HMR_1050_REV [cytosol] → GSH [cytosol] + hepoxilin A3 [cytosol]
   Genes: GSTM1

373. (reversible) (No7)
   2.8935e-08 prot_P21266 [extracellular] + pmet_HMR_1050_REV [cytosol] → GSH [cytosol] + hepoxilin A3 [cytosol]
   Genes: GSTM3

374. (reversible) (No8)
   2.8935e-08 prot_O14880 [extracellular] + pmet_HMR_1050_REV [cytosol] → GSH [cytosol] + hepoxilin A3 [cytosol]
   Genes: MGST3

375. (reversible) (No9)
   3.7037e-06 prot_O14684 [extracellular] + pmet_HMR_1050_REV [cytosol] → GSH [cytosol] + hepoxilin A3 [cytosol]
   Genes: PTGES

376. (reversible) (No10)
   2.8935e-08 prot_P78417 [extracellular] + pmet_HMR_1050_REV [cytosol] → GSH [cytosol] + hepoxilin A3 [cytosol]
   Genes: GSTO1

377. (reversible) (No11)
   2.8935e-08 prot_Q03013 [extracellular] + pmet_HMR_1050_REV [cytosol] → GSH [cytosol] + hepoxilin A3 [cytosol]
   Genes: GSTM4

378. (reversible) (No12)
   2.8935e-08 prot_O15217 [extracellular] + pmet_HMR_1050_REV [cytosol] → GSH [cytosol] + hepoxilin A3 [cytosol]
   Genes: GSTA4

379. (reversible) (No13)
   2.8935e-08 prot_Q9Y2Q3 [extracellular] + pmet_HMR_1050_REV [cytosol] → GSH [cytosol] + hepoxilin A3 [cytosol]
   Genes: GSTK1

380. (reversible) (No14)
   2.8935e-08 prot_P28161 [extracellular] + pmet_HMR_1050_REV [cytosol] → GSH [cytosol] + hepoxilin A3 [cytosol]
   Genes: GSTM2

381. (reversible) (No15)
   2.8935e-08 prot_P08263 [extracellular] + pmet_HMR_1050_REV [cytosol] → GSH [cytosol] + hepoxilin A3 [cytosol]
   Genes: GSTA1

382. (No2)
   2.0276e-07 prot_P09211 [extracellular] + pmet_HMR_1050 [cytosol] → hepoxilin A3-c [cytosol]
   Genes: GSTP1

383. (No3)
   2.0276e-07 prot_Q99735 [extracellular] + pmet_HMR_1050 [cytosol] → hepoxilin A3-c [cytosol]
   Genes: MGST2

384. (No4)
   2.0276e-07 prot_O43708 [extracellular] + pmet_HMR_1050 [cytosol] → hepoxilin A3-c [cytosol]
   Genes: GSTZ1

385. (No5)
   2.0276e-07 prot_P0CG30 [extracellular] + pmet_HMR_1050 [cytosol] → hepoxilin A3-c [cytosol]
   Genes: GSTT2B

386. (No6)
   2.0276e-07 prot_P09488 [extracellular] + pmet_HMR_1050 [cytosol] → hepoxilin A3-c [cytosol]
   Genes: GSTM1

387. (No7)
   2.0276e-07 prot_P21266 [extracellular] + pmet_HMR_1050 [cytosol] → hepoxilin A3-c [cytosol]
   Genes: GSTM3

388. (No8)
   2.0276e-07 prot_O14880 [extracellular] + pmet_HMR_1050 [cytosol] → hepoxilin A3-c [cytosol]
   Genes: MGST3

389. (No9)
   3.7037e-06 prot_O14684 [extracellular] + pmet_HMR_1050 [cytosol] → hepoxilin A3-c [cytosol]
   Genes: PTGES

390. (No10)
   2.0276e-07 prot_P78417 [extracellular] + pmet_HMR_1050 [cytosol] → hepoxilin A3-c [cytosol]
   Genes: GSTO1

391. (No11)
   2.0276e-07 prot_Q03013 [extracellular] + pmet_HMR_1050 [cytosol] → hepoxilin A3-c [cytosol]
   Genes: GSTM4

392. (No12)
   2.0276e-07 prot_O15217 [extracellular] + pmet_HMR_1050 [cytosol] → hepoxilin A3-c [cytosol]
   Genes: GSTA4

393. (No13)
   2.0276e-07 prot_Q9Y2Q3 [extracellular] + pmet_HMR_1050 [cytosol] → hepoxilin A3-c [cytosol]
   Genes: GSTK1

394. (No14)
   2.0276e-07 prot_P28161 [extracellular] + pmet_HMR_1050 [cytosol] → hepoxilin A3-c [cytosol]
   Genes: GSTM2

395. (No15)
   2.0276e-07 prot_P08263 [extracellular] + pmet_HMR_1050 [cytosol] → hepoxilin A3-c [cytosol]
   Genes: GSTA1

396. (No2)
   1.3275e-08 prot_P30041 [extracellular] + pmet_HMR_1043 [cytosol] → hepoxilin A3 [cytosol]
   Genes: PRDX6

397. (No3)
   4.1459e-07 prot_Q8TED1 [extracellular] + pmet_HMR_1043 [cytosol] → hepoxilin A3 [cytosol]
   Genes: GPX8

398. (No4)
   3.0525e-06 prot_P36969 [extracellular] + pmet_HMR_1043 [cytosol] → hepoxilin A3 [cytosol]
   Genes: GPX4

399. (No5)
   4.1459e-07 prot_P07203 [extracellular] + pmet_HMR_1043 [cytosol] → hepoxilin A3 [cytosol]
   Genes: GPX1

400. (arm)
   12(S)-HPETE → pmet_HMR_1045  (extracellular)
   Genes: GPX7 or PRDX6 or GPX8 or GPX4 or GPX1

401. (No1)
   4.1459e-07 prot_Q96SL4 + pmet_HMR_1045 → hepoxilin A3  (extracellular)
   Genes: GPX7

402. (reversible) (arm)
   hepoxilin A3 → pmet_HMR_1045_REV  (extracellular)
   Genes: GPX7 or PRDX6 or GPX8 or GPX4 or GPX1

403. (reversible) (No1)
   4.1459e-07 prot_Q96SL4 + pmet_HMR_1045_REV → 12(S)-HPETE  (extracellular)
   Genes: GPX7

404. (reversible) (No2)
   1.3275e-08 prot_P30041 + pmet_HMR_1045_REV → 12(S)-HPETE  (extracellular)
   Genes: PRDX6

405. (reversible) (No3)
   4.1459e-07 prot_Q8TED1 + pmet_HMR_1045_REV → 12(S)-HPETE  (extracellular)
   Genes: GPX8

406. (reversible) (No4)
   3.0525e-06 prot_P36969 + pmet_HMR_1045_REV → 12(S)-HPETE  (extracellular)
   Genes: GPX4

407. (reversible) (No5)
   4.1459e-07 prot_P07203 + pmet_HMR_1045_REV → 12(S)-HPETE  (extracellular)
   Genes: GPX1

408. (No2)
   1.3275e-08 prot_P30041 + pmet_HMR_1045 → hepoxilin A3  (extracellular)
   Genes: PRDX6

409. (No3)
   4.1459e-07 prot_Q8TED1 + pmet_HMR_1045 → hepoxilin A3  (extracellular)
   Genes: GPX8

410. (No4)
   3.0525e-06 prot_P36969 + pmet_HMR_1045 → hepoxilin A3  (extracellular)
   Genes: GPX4

411. (No5)
   4.1459e-07 prot_P07203 + pmet_HMR_1045 → hepoxilin A3  (extracellular)
   Genes: GPX1

412. (arm)
   12(S)-HPETE → pmet_HMR_1048  (peroxisome)
   Genes: GPX7 or PRDX6 or GPX8 or GPX4 or GPX1

413. (No1)
   4.1459e-07 prot_Q96SL4 [extracellular] + pmet_HMR_1048 [peroxisome] → hepoxilin A3 [peroxisome]
   Genes: GPX7

414. (arm)
   GSH + hepoxilin A3 → pmet_HMR_1054  (peroxisome)
   Genes: MGST1 or GSTP1 or MGST2 or GSTT2 or GSTZ1 or GSTT2B or GSTM1 or GSTM3 or MGST3 or PTGES or GSTO1 or GSTM4 or GSTA4 or GSTK1 or GSTM2 or GSTA1

415. (No1)
   2.0276e-07 prot_P10620 [extracellular] + pmet_HMR_1054 [peroxisome] → hepoxilin A3-c [peroxisome]
   Genes: MGST1

416. (reversible) (arm)
   hepoxilin A3-c → pmet_HMR_1054_REV  (peroxisome)
   Genes: MGST1 or GSTP1 or MGST2 or GSTT2 or GSTZ1 or GSTT2B or GSTM1 or GSTM3 or MGST3 or PTGES or GSTO1 or GSTM4 or GSTA4 or GSTK1 or GSTM2 or GSTA1

417. (reversible) (No1)
   2.8935e-08 prot_P10620 [extracellular] + pmet_HMR_1054_REV [peroxisome] → GSH [peroxisome] + hepoxilin A3 [peroxisome]
   Genes: MGST1

418. (No1)
   H2O [peroxisome] + hepoxilin A3 [peroxisome] + 0.00020745 prot_P07099 [extracellular] → trioxilin A3 [peroxisome]
   Genes: EPHX1

419. (reversible) (No1)
   trioxilin A3 [peroxisome] + 0.00020745 prot_P07099 [extracellular] → H2O [peroxisome] + hepoxilin A3 [peroxisome]
   Genes: EPHX1

420. (reversible) (arm)
   hepoxilin A3 → pmet_HMR_1048_REV  (peroxisome)
   Genes: GPX7 or PRDX6 or GPX8 or GPX4 or GPX1

421. (reversible) (No1)
   4.1459e-07 prot_Q96SL4 [extracellular] + pmet_HMR_1048_REV [peroxisome] → 12(S)-HPETE [peroxisome]
   Genes: GPX7

422. (reversible) (No2)
   1.3275e-08 prot_P30041 [extracellular] + pmet_HMR_1048_REV [peroxisome] → 12(S)-HPETE [peroxisome]
   Genes: PRDX6

423. (reversible) (No3)
   4.1459e-07 prot_Q8TED1 [extracellular] + pmet_HMR_1048_REV [peroxisome] → 12(S)-HPETE [peroxisome]
   Genes: GPX8

424. (reversible) (No4)
   3.0525e-06 prot_P36969 [extracellular] + pmet_HMR_1048_REV [peroxisome] → 12(S)-HPETE [peroxisome]
   Genes: GPX4

425. (reversible) (No5)
   4.1459e-07 prot_P07203 [extracellular] + pmet_HMR_1048_REV [peroxisome] → 12(S)-HPETE [peroxisome]
   Genes: GPX1

426. (reversible) (No2)
   2.8935e-08 prot_P09211 [extracellular] + pmet_HMR_1054_REV [peroxisome] → GSH [peroxisome] + hepoxilin A3 [peroxisome]
   Genes: GSTP1

427. (reversible) (No3)
   2.8935e-08 prot_Q99735 [extracellular] + pmet_HMR_1054_REV [peroxisome] → GSH [peroxisome] + hepoxilin A3 [peroxisome]
   Genes: MGST2

428. (reversible) (No4)
   2.8935e-08 prot_O43708 [extracellular] + pmet_HMR_1054_REV [peroxisome] → GSH [peroxisome] + hepoxilin A3 [peroxisome]
   Genes: GSTZ1

429. (reversible) (No5)
   2.8935e-08 prot_P0CG30 [extracellular] + pmet_HMR_1054_REV [peroxisome] → GSH [peroxisome] + hepoxilin A3 [peroxisome]
   Genes: GSTT2B

430. (reversible) (No6)
   2.8935e-08 prot_P09488 [extracellular] + pmet_HMR_1054_REV [peroxisome] → GSH [peroxisome] + hepoxilin A3 [peroxisome]
   Genes: GSTM1

431. (reversible) (No7)
   2.8935e-08 prot_P21266 [extracellular] + pmet_HMR_1054_REV [peroxisome] → GSH [peroxisome] + hepoxilin A3 [peroxisome]
   Genes: GSTM3

432. (reversible) (No8)
   2.8935e-08 prot_O14880 [extracellular] + pmet_HMR_1054_REV [peroxisome] → GSH [peroxisome] + hepoxilin A3 [peroxisome]
   Genes: MGST3

433. (reversible) (No9)
   3.7037e-06 prot_O14684 [extracellular] + pmet_HMR_1054_REV [peroxisome] → GSH [peroxisome] + hepoxilin A3 [peroxisome]
   Genes: PTGES

434. (reversible) (No10)
   2.8935e-08 prot_P78417 [extracellular] + pmet_HMR_1054_REV [peroxisome] → GSH [peroxisome] + hepoxilin A3 [peroxisome]
   Genes: GSTO1

435. (reversible) (No11)
   2.8935e-08 prot_Q03013 [extracellular] + pmet_HMR_1054_REV [peroxisome] → GSH [peroxisome] + hepoxilin A3 [peroxisome]
   Genes: GSTM4

436. (reversible) (No12)
   2.8935e-08 prot_O15217 [extracellular] + pmet_HMR_1054_REV [peroxisome] → GSH [peroxisome] + hepoxilin A3 [peroxisome]
   Genes: GSTA4

437. (reversible) (No13)
   2.8935e-08 prot_Q9Y2Q3 [extracellular] + pmet_HMR_1054_REV [peroxisome] → GSH [peroxisome] + hepoxilin A3 [peroxisome]
   Genes: GSTK1

438. (reversible) (No14)
   2.8935e-08 prot_P28161 [extracellular] + pmet_HMR_1054_REV [peroxisome] → GSH [peroxisome] + hepoxilin A3 [peroxisome]
   Genes: GSTM2

439. (reversible) (No15)
   2.8935e-08 prot_P08263 [extracellular] + pmet_HMR_1054_REV [peroxisome] → GSH [peroxisome] + hepoxilin A3 [peroxisome]
   Genes: GSTA1

440. (No2)
   2.0276e-07 prot_P09211 [extracellular] + pmet_HMR_1054 [peroxisome] → hepoxilin A3-c [peroxisome]
   Genes: GSTP1

441. (No3)
   2.0276e-07 prot_Q99735 [extracellular] + pmet_HMR_1054 [peroxisome] → hepoxilin A3-c [peroxisome]
   Genes: MGST2

442. (No4)
   2.0276e-07 prot_O43708 [extracellular] + pmet_HMR_1054 [peroxisome] → hepoxilin A3-c [peroxisome]
   Genes: GSTZ1

443. (No5)
   2.0276e-07 prot_P0CG30 [extracellular] + pmet_HMR_1054 [peroxisome] → hepoxilin A3-c [peroxisome]
   Genes: GSTT2B

444. (No6)
   2.0276e-07 prot_P09488 [extracellular] + pmet_HMR_1054 [peroxisome] → hepoxilin A3-c [peroxisome]
   Genes: GSTM1

445. (No7)
   2.0276e-07 prot_P21266 [extracellular] + pmet_HMR_1054 [peroxisome] → hepoxilin A3-c [peroxisome]
   Genes: GSTM3

446. (No8)
   2.0276e-07 prot_O14880 [extracellular] + pmet_HMR_1054 [peroxisome] → hepoxilin A3-c [peroxisome]
   Genes: MGST3

447. (No9)
   3.7037e-06 prot_O14684 [extracellular] + pmet_HMR_1054 [peroxisome] → hepoxilin A3-c [peroxisome]
   Genes: PTGES

448. (No10)
   2.0276e-07 prot_P78417 [extracellular] + pmet_HMR_1054 [peroxisome] → hepoxilin A3-c [peroxisome]
   Genes: GSTO1

449. (No11)
   2.0276e-07 prot_Q03013 [extracellular] + pmet_HMR_1054 [peroxisome] → hepoxilin A3-c [peroxisome]
   Genes: GSTM4

450. (No12)
   2.0276e-07 prot_O15217 [extracellular] + pmet_HMR_1054 [peroxisome] → hepoxilin A3-c [peroxisome]
   Genes: GSTA4

451. (No13)
   2.0276e-07 prot_Q9Y2Q3 [extracellular] + pmet_HMR_1054 [peroxisome] → hepoxilin A3-c [peroxisome]
   Genes: GSTK1

452. (No14)
   2.0276e-07 prot_P28161 [extracellular] + pmet_HMR_1054 [peroxisome] → hepoxilin A3-c [peroxisome]
   Genes: GSTM2

453. (No15)
   2.0276e-07 prot_P08263 [extracellular] + pmet_HMR_1054 [peroxisome] → hepoxilin A3-c [peroxisome]
   Genes: GSTA1

454. (No2)
   1.3275e-08 prot_P30041 [extracellular] + pmet_HMR_1048 [peroxisome] → hepoxilin A3 [peroxisome]
   Genes: PRDX6

455. (No3)
   4.1459e-07 prot_Q8TED1 [extracellular] + pmet_HMR_1048 [peroxisome] → hepoxilin A3 [peroxisome]
   Genes: GPX8

456. (No4)
   3.0525e-06 prot_P36969 [extracellular] + pmet_HMR_1048 [peroxisome] → hepoxilin A3 [peroxisome]
   Genes: GPX4

457. (No5)
   4.1459e-07 prot_P07203 [extracellular] + pmet_HMR_1048 [peroxisome] → hepoxilin A3 [peroxisome]
   Genes: GPX1

458. (arm)
   12(S)-HPETE → pmet_HMR_1049  (endoplasmic reticulum)
   Genes: GPX7 or PRDX6 or GPX8 or GPX4 or GPX1

459. (No1)
   4.1459e-07 prot_Q96SL4 [extracellular] + pmet_HMR_1049 [endoplasmic reticulum] → hepoxilin A3 [endoplasmic reticulum]
   Genes: GPX7

460. (No1)
   H2O [endoplasmic reticulum] + hepoxilin A3 [endoplasmic reticulum] + 0.00020745 prot_P07099 [extracellular] → trioxilin A3 [endoplasmic reticulum]
   Genes: EPHX1

461. (reversible) (No1)
   trioxilin A3 [endoplasmic reticulum] + 0.00020745 prot_P07099 [extracellular] → H2O [endoplasmic reticulum] + hepoxilin A3 [endoplasmic reticulum]
   Genes: EPHX1

462. (reversible) (arm)
   hepoxilin A3 → pmet_HMR_1049_REV  (endoplasmic reticulum)
   Genes: GPX7 or PRDX6 or GPX8 or GPX4 or GPX1

463. (reversible) (No1)
   4.1459e-07 prot_Q96SL4 [extracellular] + pmet_HMR_1049_REV [endoplasmic reticulum] → 12(S)-HPETE [endoplasmic reticulum]
   Genes: GPX7

464. (reversible) (No2)
   1.3275e-08 prot_P30041 [extracellular] + pmet_HMR_1049_REV [endoplasmic reticulum] → 12(S)-HPETE [endoplasmic reticulum]
   Genes: PRDX6

465. (reversible) (No3)
   4.1459e-07 prot_Q8TED1 [extracellular] + pmet_HMR_1049_REV [endoplasmic reticulum] → 12(S)-HPETE [endoplasmic reticulum]
   Genes: GPX8

466. (reversible) (No4)
   3.0525e-06 prot_P36969 [extracellular] + pmet_HMR_1049_REV [endoplasmic reticulum] → 12(S)-HPETE [endoplasmic reticulum]
   Genes: GPX4

467. (reversible) (No5)
   4.1459e-07 prot_P07203 [extracellular] + pmet_HMR_1049_REV [endoplasmic reticulum] → 12(S)-HPETE [endoplasmic reticulum]
   Genes: GPX1

468. (No2)
   1.3275e-08 prot_P30041 [extracellular] + pmet_HMR_1049 [endoplasmic reticulum] → hepoxilin A3 [endoplasmic reticulum]
   Genes: PRDX6

469. (No3)
   4.1459e-07 prot_Q8TED1 [extracellular] + pmet_HMR_1049 [endoplasmic reticulum] → hepoxilin A3 [endoplasmic reticulum]
   Genes: GPX8

470. (No4)
   3.0525e-06 prot_P36969 [extracellular] + pmet_HMR_1049 [endoplasmic reticulum] → hepoxilin A3 [endoplasmic reticulum]
   Genes: GPX4

471. (No5)
   4.1459e-07 prot_P07203 [extracellular] + pmet_HMR_1049 [endoplasmic reticulum] → hepoxilin A3 [endoplasmic reticulum]
   Genes: GPX1

472. (arm)
   12(S)-HETE + H+ + NADH → pmet_HMR_1074  (cytosol)
   Genes: PTGR1 or HSD17B12

473. (No1)
   pmet_HMR_1074 [cytosol] + 3.7037e-06 prot_Q14914 [extracellular] → 12-hetre [cytosol] + NAD+ [cytosol]
   Genes: PTGR1

474. (reversible) (arm)
   12-hetre + NAD+ → pmet_HMR_1074_REV  (cytosol)
   Genes: PTGR1 or HSD17B12

475. (reversible) (No1)
   0.00057249 prot_Q14914 [extracellular] + pmet_HMR_1074_REV [cytosol] → 12(S)-HETE [cytosol] + H+ [cytosol] + NADH [cytosol]
   Genes: PTGR1

476. (reversible) (No2)
   4.7893e-05 prot_Q53GQ0 [extracellular] + pmet_HMR_1074_REV [cytosol] → 12(S)-HETE [cytosol] + H+ [cytosol] + NADH [cytosol]
   Genes: HSD17B12

477. (No2)
   4.7893e-05 prot_Q53GQ0 [extracellular] + pmet_HMR_1074 [cytosol] → 12-hetre [cytosol] + NAD+ [cytosol]
   Genes: HSD17B12

Subsystem: Arachidonic acid metabolism